KBase model GCF_000009905.1: One carbon pool by folate
Organism: Symbiobacterium thermophilum IAM 14863
9 reactions and 6 genes.
The model file names no subsystems; reactions are grouped by the subsystem or pathway that their identifiers have in BiGG, VMH, KEGG or MetaCyc, so a group may be only a fragment of its pathway.

1. 5-methyltetrahydrofolate:NADP+ oxidoreductase (rxn00910_c0), EC 1.5.1.20
   NADP + 5-Methyltetrahydrofolate <-> NADPH + H+ + 5-10-Methylenetetrahydrofolate  (cytosol)
   Genes: STH_RS12445
   KEGG R01224

2. 5,10-methylenetetrahydrofolate:NADP+ oxidoreductase (rxn00907_c0), EC 1.5.1.5
   NADP + 5-10-Methylenetetrahydrofolate <-> NADPH + 5-10-Methenyltetrahydrofolate  (cytosol)
   Genes: STH_RS09285
   KEGG R01220

3. 5,10-Methenyltetrahydrofolate 5-hydrolase(decyclizing) (rxn01211_c0), EC 3.5.4.9
   H2O + 5-10-Methenyltetrahydrofolate <-> H+ + 10-Formyltetrahydrofolate  (cytosol)
   Genes: STH_RS15855 or STH_RS09285
   KEGG R01655

4. Formate:tetrahydrofolate ligase (ADP-forming) (rxn00690_c0), EC 6.3.4.3
   ATP + Formate + Tetrahydrofolate <-> ADP + Phosphate + 10-Formyltetrahydrofolate  (cytosol)
   Genes: STH_RS15855
   KEGG R00943

5. 5-Formiminotetrahydrofolate ammonia-lyase (cyclizing) (rxn01654_c0), EC 4.3.1.4
   NH3 + 5-10-Methenyltetrahydrofolate -> 2 H+ + 5-Formiminotetrahydrofolate  (cytosol)
   Genes: STH_RS15860
   KEGG R02302

6. 5-methyltetrahydrofolate:NAD+ oxidoreductase (rxn04954_c0), EC 1.5.1.20
   NAD + 5-Methyltetrahydrofolate <-> NADH + H+ + 5-10-Methylenetetrahydrofolate  (cytosol)
   Genes: STH_RS12445
   KEGG R07168

7. 5-Formyltetrahydrofolate cyclo-ligase (ADP-forming) (rxn01653_c0), EC 6.3.3.2
   ATP + 5-Formyltetrahydrofolate -> ADP + Phosphate + 5-10-Methenyltetrahydrofolate  (cytosol)
   Genes: STH_RS06080
   KEGG R02301

8. 5,6,7,8-Tetrahydrofolate:NADP+ oxidoreductase (rxn00686_c0), EC 1.5.1.3
   NADP + Tetrahydrofolate <-> NADPH + H+ + Dihydrofolate  (cytosol)
   Genes: STH_RS15485
   KEGG R00939

9. Dihydrofolate:NADP+ oxidoreductase (rxn01602_c0), EC 1.5.1.3
   NADP + Dihydrofolate <-> NADPH + H+ + Folate  (cytosol)
   Genes: STH_RS15485
   KEGG R02236